O-Antigen nucleotide sugar biosynthesis - Mycoplasma capricolum subsp. capripneumoniae 87001
KEGG pathway mcai00541
Organism: Mycoplasma capricolum subsp. capripneumoniae 87001 (Prokaryotes > Bacteria > Mycoplasmatota > Mycoplasma)
The steps and any description are KEGG's general ones. This genome's genes are matched to them by orthology.
Class: Metabolism > Glycan biosynthesis and metabolism

## Reactions
- N-Acetylneuraminate => N-Acetyl-D-mannosamine. N-Acetylneuraminate <=> N-Acetyl-D-mannosamine + Pyruvate (R01811, EC 4.1.3.3). Catalysed by N-acetylneuraminate lyase: MCCG_0493.
- D-Glucose 1-phosphate <=> UDP-glucose. UTP + D-Glucose 1-phosphate <=> Diphosphate + UDP-glucose (R00289, EC 2.7.7.9). Catalysed by UTP--glucose-1-phosphate uridylyltransferase: MCCG_0082.
